Glycolysis / Gluconeogenesis in Pseudoxanthomonas spadix (strain BD-a59)
Subsystem of Path2Models BMID000000141005, a genome-scale metabolic model of Pseudoxanthomonas spadix (strain BD-a59). It holds 43 reactions and 71 genes.
The model assigns no subsystems; reactions are grouped by the KEGG pathway of their KEGG reaction, so a group may be only a fragment of its pathway. Arrows are two-way because the pipeline did not curate directions.

- D-fructofuranose 1,6-bisphosphate(4-) ⇌ D-glyceraldehyde 3-phosphate + glycerone phosphate in the intracellular. D-fructose-1,6-bisphosphate D-glyceraldehyde-3-phosphate-lyase (glycerone-phosphate-forming) (EC 4.1.2.13), encoded by DSC_00795 or DSC_13105 or MetaCyc_GH5V_2460_MONOMER or MetaCyc_GH5V_3159_MONOMER.
- H(+) + NADH(2-) + 3-phosphonato-D-glyceroyl phosphate(4-) ⇌ D-glyceraldehyde 3-phosphate + NAD(+) + phosphate in the intracellular. D-glyceraldehyde-3-phosphate:NAD+ oxidoreductase (phosphorylating) (EC 1.2.1.12, 1.2.1.13, 1.2.1.59), encoded by DSC_13135.
- glycerone phosphate ⇌ D-glyceraldehyde 3-phosphate in the intracellular. D-glyceraldehyde-3-phosphate aldose-ketose-isomerase (EC 5.3.1.1), encoded by DSC_07040 or MetaCyc_GH5V_1219_MONOMER.
- H(+) + 3-phosphonato-D-glyceroyl phosphate(4-) + NADPH ⇌ NADP(+) + D-glyceraldehyde 3-phosphate + phosphate in the intracellular. D-glyceraldehyde-3-phosphate:NADP+ oxidoreductase (phosphorylating) (EC 1.2.1.13, 1.2.1.59), encoded by DSC_13135 or MetaCyc_GH5V_2466_MONOMER.
- H2O + NADP(+) + D-glyceraldehyde 3-phosphate ⇌ 2 H(+) + 3-phospho-D-glycerate + NADPH in the intracellular. D-glyceraldehyde 3-phosphate:NADP+ oxidoreductase (EC 1.2.1.9), encoded by MetaCyc_GH5V_2466_MONOMER.
- 3-phospho-D-glycerate ⇌ 2-phospho-D-glycerate in the intracellular. 2-Phospho-D-glycerate 2,3-phosphomutase (EC 5.4.2.1, 5.4.2.4), encoded by DSC_15385 or MetaCyc_GH5V_2917_MONOMER.
- H2O + phosphoenolpyruvate ⇌ 2-phospho-D-glycerate in the intracellular. 2-phospho-D-glycerate hydro-lyase (phosphoenolpyruvate-forming) (EC 4.2.1.11), encoded by DSC_10685 or MetaCyc_GH5V_1954_MONOMER.
- 3-phosphonato-D-glyceroyl phosphate(4-) + ADP ⇌ 3-phospho-D-glycerate + ATP in the intracellular. ATP:3-phospho-D-glycerate 1-phosphotransferase (EC 2.7.2.3), encoded by DSC_13120 or MetaCyc_GH5V_2463_MONOMER.
- 2 H(+) + 3-phospho-D-glycerate + 2 reduced ferredoxin ⇌ 2 oxidized ferredoxin + H2O + D-glyceraldehyde 3-phosphate in the intracellular. D-glyceraldehyde-3-phosphate:ferredoxin oxidoreductase (EC 1.2.7.5, 1.2.7.6), no gene assigned.
- H(+) + CO(2) + reduced ferredoxin + acetyl-CoA(4-) ⇌ CoA + oxidized ferredoxin + pyruvate in the intracellular. pyruvate:ferredoxin 2-oxidoreductase (CoA-acetylating) (EC 1.2.7.-, 1.2.7.1), encoded by DSC_02225 or DSC_07945 or DSC_14755 or DSC_14760 or DSC_15700 or DSC_15705 or DSC_15715.
- H(+) + H(+) + pyruvate + Thiamine diphosphate ⇌ CO(2) + 2-Hydroxyethyl-ThPP in the intracellular. pyruvate:thiamin diphosphate acetaldehydetransferase (decarboxylating) (EC 1.2.4.1, 2.2.1.6, 4.1.1.1), encoded by DSC_02225 or DSC_15700 or DSC_15705 or DSC_13695 or DSC_13700 or DSC_07945 or DSC_14755 or DSC_14760 or DSC_15715 or MetaCyc_GH5V_248_MONOMER or MetaCyc_GH5V_2980_MONOMER or MetaCyc_GH5V_2981_MONOMER.
- H(+) + [Dihydrolipoyllysine-residue acetyltransferase] S-acetyldihydrolipoyllysine + Thiamine diphosphate ⇌ 2-Hydroxyethyl-ThPP + Enzyme N6-(lipoyl)lysine in the intracellular. R03270 (EC 1.2.4.1), encoded by DSC_02225 or DSC_15700 or DSC_15705 or DSC_07945 or DSC_14755 or DSC_14760 or DSC_15715.
- H(+) + NADH(2-) + Enzyme N6-(lipoyl)lysine ⇌ dihydrolipoylprotein + NAD(+) in the intracellular. enzyme N6-(dihydrolipoyl)lysine:NAD+ oxidoreductase (EC 1.8.1.4), encoded by DSC_07945 or DSC_14755 or DSC_07950 or DSC_07955 or DSC_02225 or DSC_14760 or DSC_15700 or DSC_15705 or DSC_15715.
- dihydrolipoylprotein + acetyl-CoA(4-) ⇌ CoA + [Dihydrolipoyllysine-residue acetyltransferase] S-acetyldihydrolipoyllysine in the intracellular. acetyl-CoA:enzyme N6-(dihydrolipoyl)lysine S-acetyltransferase (EC 2.3.1.12), encoded by DSC_14760 or DSC_15715 or DSC_02225 or DSC_07945 or DSC_14755 or DSC_15700 or DSC_15705.
- H2O + acetaldehyde + NAD(+) ⇌ 2 H(+) + NADH(2-) + acetate in the intracellular. Acetaldehyde:NAD+ oxidoreductase (EC 1.17.1.4, 1.2.1.18, 1.2.1.19, 1.2.1.21, 1.2.1.22, 1.2.1.24, 1.2.1.28, 1.2.1.3, 1.2.1.31, 1.2.1.32, 1.2.1.36, 1.2.1.39, 1.2.1.41, 1.2.1.46, 1.2.1.47, 1.2.1.48, 1.2.1.5, 1.2.1.69, 1.2.1.8, 1.5.1.12), encoded by DSC_01640 or DSC_14640 or MetaCyc_GH5V_131_MONOMER or MetaCyc_GH5V_1311_MONOMER or MetaCyc_GH5V_1359_MONOMER or MetaCyc_GH5V_1606_MONOMER or MetaCyc_GH5V_1694_MONOMER or MetaCyc_GH5V_2768_MONOMER.
- diphosphate(3-) + AMP + acetyl-CoA(4-) ⇌ CoA + acetate + ATP in the intracellular. Acetate:CoA ligase (AMP-forming) (EC 6.2.1.1), encoded by DSC_00690 or DSC_03570 or MetaCyc_GH5V_518_MONOMER or MetaCyc_GH5V_3138_MONOMER.
- H2O + NADP(+) + acetaldehyde ⇌ 2 H(+) + acetate + NADPH in the intracellular. Acetaldehyde:NADP+ oxidoreductase (EC 1.2.1.3, 1.2.1.4, 1.2.1.5), encoded by DSC_01640 or DSC_14640 or MetaCyc_GH5V_1694_MONOMER.
- CoA + acetate + ATP ⇌ acetyl-CoA(4-) + ADP + phosphate in the intracellular. Acetate:CoA ligase (ADP-forming) (EC 6.2.1.13), encoded by DSC_00690 or DSC_03570 or MetaCyc_GH5V_3138_MONOMER.
- H(+) + NADH(2-) + acetaldehyde ⇌ ethanol + NAD(+) in the intracellular. ethanol:NAD+ oxidoreductase (EC 1.1.1.1, 1.1.1.6, 1.1.1.71, 1.1.1.78), encoded by DSC_00215 or DSC_02830 or MetaCyc_GH5V_256_MONOMER or MetaCyc_GH5V_370_MONOMER or MetaCyc_GH5V_576_MONOMER or MetaCyc_GH5V_2805_MONOMER or MetaCyc_GH5V_3042_MONOMER.
- H(+) + NADPH + acetaldehyde ⇌ ethanol + NADP(+) in the intracellular. Ethanol:NADP+ oxidoreductase (EC 1.1.1.1, 1.1.1.184, 1.1.1.191, 1.1.1.2, 1.1.1.21, 1.1.1.215, 1.1.1.263, 1.1.1.265, 1.1.1.283, 1.1.1.71, 1.1.1.72, 1.1.1.79, 1.1.1.91), encoded by DSC_00215 or DSC_02830.
- 2 H(+) + 2 ferrocytochrome c + acetaldehyde ⇌ 2 ferricytochrome c + ethanol in the intracellular. ethanol:cytochrome c oxidoreductase (EC 1.1.2.8), encoded by DSC_00215 or DSC_02830.
- 2 H(+) + 2 a reduced cytochrome cL + acetaldehyde ⇌ ethanol + 2 Cytochrome cL in the intracellular. ethanol:cytochrome c oxidoreductase (EC 1.1.2.7), encoded by DSC_00215 or DSC_02830.
- H(+) + NADH(2-) + pyruvate ⇌ (S)-lactate + NAD(+) in the intracellular. (S)-Lactate:NAD+ oxidoreductase (EC 1.1.1.27), encoded by DSC_01615.
- CO(2) + ADP + phosphoenolpyruvate ⇌ ATP + oxaloacetate in the intracellular. ATP:oxaloacetate carboxy-lyase (transphosphorylating;phosphoenolpyruvate-forming) (EC 4.1.1.49), encoded by DSC_04770 or MetaCyc_GH5V_761_MONOMER.
- H(+) + oxaloacetate + GTP ⇌ CO(2) + GDP(2-) + phosphoenolpyruvate in the intracellular. GTP:oxaloacetate carboxy-lyase (adding GTP;phosphoenolpyruvate-forming) (EC 4.1.1.32), encoded by DSC_04770 or MetaCyc_GH5V_761_MONOMER.
- H(+) + CO(2) + phosphoenolpyruvate + IDP ⇌ ITP(3-) + oxaloacetate in the intracellular. ITP:oxaloacetate carboxy-lyase (adding ITP; phosphoenolpyruvate-forming) (EC 4.1.1.32, 4.1.1.49), encoded by DSC_04770.
- pyruvate + ATP ⇌ H(+) + ADP + phosphoenolpyruvate in the intracellular. ATP:pyruvate 2-O-phosphotransferase (EC 2.7.1.40), encoded by DSC_03530 or DSC_13110 or DSC_10320 or DSC_08900 or MetaCyc_GH5V_510_MONOMER or MetaCyc_GH5V_2461_MONOMER.
- H(+) + D-fructofuranose 1,6-bisphosphate(4-) + ADP ⇌ ATP + beta-D-fructofuranose 6-phosphate(2-) in the intracellular. ATP:D-fructose-6-phosphate 1-phosphotransferase (EC 2.7.1.11), encoded by DSC_13660 or DSC_01610 or MetaCyc_GH5V_2571_MONOMER.
- H2O + D-fructofuranose 1,6-bisphosphate(4-) ⇌ beta-D-fructofuranose 6-phosphate(2-) + phosphate in the intracellular. D-Fructose-1,6-bisphosphate 1-phosphohydrolase (EC 3.1.3.11), encoded by DSC_01610 or DSC_13660 or MetaCyc_GH5V_125_MONOMER.
- beta-D-fructofuranose 6-phosphate(2-) ⇌ alpha-D-glucose 6-phosphate(2-) in the intracellular. alpha-D-Glucose 6-phosphate ketol-isomerase (EC 5.3.1.9), encoded by DSC_06880 or MetaCyc_GH5V_1187_MONOMER.
- alpha-D-glucose 6-phosphate(2-) ⇌ alpha-D-glucose 1-phosphate(2-) in the intracellular. alpha-D-Glucose 1-phosphate 1,6-phosphomutase (EC 5.4.2.10, 5.4.2.2, 5.4.2.5, 5.4.2.6, 5.4.2.8), encoded by DSC_00055 or DSC_02545.
- alpha-D-glucose 6-phosphate(2-) ⇌ beta-D-glucose 6-phosphate(2-) in the intracellular. alpha-D-Glucose 6-phosphate ketol-isomerase (EC 5.1.3.15, 5.3.1.9), encoded by DSC_06880 or DSC_02270.
- beta-D-fructofuranose 6-phosphate(2-) ⇌ beta-D-glucose 6-phosphate(2-) in the intracellular. D-glucose-6-phosphate aldose-ketose-isomerase (EC 5.3.1.9), encoded by DSC_06880 or MetaCyc_GH5V_1187_MONOMER.
- H(+) + beta-D-glucose 6-phosphate(2-) + ADP ⇌ beta-D-glucose + ATP in the intracellular. ATP:beta-D-glucose 6-phosphotransferase (EC 2.7.1.1, 2.7.1.2), encoded by DSC_07860 or DSC_10705 or MetaCyc_GH5V_1386_MONOMER or MetaCyc_GH5V_1958_MONOMER.
- beta-D-glucose ⇌ alpha-D-glucose in the intracellular. D-glucose 1-epimerase (EC 5.1.3.3), encoded by DSC_15130 or MetaCyc_GH5V_2866_MONOMER.
- H(+) + alpha-D-glucose 6-phosphate(2-) + ADP ⇌ ATP + alpha-D-glucose in the intracellular. ATP:alpha-D-glucose 6-phosphotransferase (EC 2.7.1.1, 2.7.1.2), encoded by DSC_07860 or DSC_10705.
- H2O + alpha-D-glucose 6-phosphate(2-) ⇌ phosphate + alpha-D-glucose in the intracellular. alpha-D-Glucose 6-phosphate phosphohydrolase (EC 3.1.3.9), encoded by DSC_07860 or DSC_10705.
- an oligophosphate + alpha-D-glucose ⇌ an oligophosphate + alpha-D-glucose 6-phosphate(2-) in the intracellular. Polyphosphate:D-glucose 6-phosphotransferase (EC 2.7.1.63), encoded by DSC_07860 or DSC_10705.
- beta-D-glucose + an oligophosphate ⇌ an oligophosphate + beta-D-glucose 6-phosphate(2-) in the intracellular. Polyphosphate:D-glucose 6-phosphotransferase (EC 2.7.1.63), encoded by DSC_07860 or DSC_10705.
- H(+) + AMP + beta-D-glucose 6-phosphate(2-) ⇌ beta-D-glucose + ADP in the intracellular. ADP:D-glucose 6-phosphotransferase (EC 2.7.1.147), encoded by DSC_07860 or DSC_10705.
- H(+) + AMP + alpha-D-glucose 6-phosphate(2-) ⇌ ADP + alpha-D-glucose in the intracellular. ADP:D-glucose 6-phosphotransferase (EC 2.7.1.147), encoded by DSC_07860 or DSC_10705.
- H(+) + AMP + D-fructofuranose 1,6-bisphosphate(4-) ⇌ ADP + beta-D-fructofuranose 6-phosphate(2-) in the intracellular. ADP:D-fructose-6-phosphate 1-phosphotransferase (EC 2.7.1.146), encoded by DSC_01610 or DSC_13660.
- H(+) + 2,3-bisphosphonato-D-glycerate(5-) ⇌ 3-phosphonato-D-glyceroyl phosphate(4-) in the intracellular. 3-phospho-D-glycerate 1,2-phosphomutase (EC 5.4.2.1, 5.4.2.4), encoded by MetaCyc_GH5V_2917_MONOMER.